Pentose and glucuronate interconversions in Salmonella enterica subsp enterica serovar Typhi str Ty21a
Subsystem of AGORA2 Salmonella enterica subsp enterica serovar Typhi str Ty21a, a genome-scale metabolic model of Salmonella enterica subsp enterica serovar Typhi str Ty21a, version 2.01. It holds 27 reactions and 47 genes.

- D-ribulose 5-phosphate(2-) <-> D-Arabinose 5-phosphate in the cytosol. arabinose-5-phosphate isomerase (EC 5.3.1.13), encoded by TY21A_RS16440 or (TY21A_RS14900 or TY21A_RS24775).
- D-Altronate -> 2-Dehydro-3-deoxy-D-gluconate + H2O in the cytosol. altronate hydrolase (EC 4.2.1.7), encoded by TY21A_RS11335.
- 2-Dehydro-3-deoxy-D-gluconate + ATP -> 2-Dehydro-3-deoxy-D-gluconate 6-phosphate + ADP + H+ in the cytosol. 2-dehydro-3-deoxygluconokinase (EC 2.7.1.178, 2.7.1.45), encoded by TY21A_RS19905.
- 2-Dehydro-3-deoxy-D-gluconate + NAD+ <-> 2,5-Diketo-3-deoxy-D-gluconate + H+ + NADH in the cytosol. 2-deoxy-D-gluconate 3-dehydrogenase, encoded by TY21A_RS14895 or WP_000602495.1.
- L-arabinose <-> L-Ribulose in the cytosol. L-arabinose isomerase (EC 5.3.1.4), encoded by (TY21A_RS00530 or WP_000151698.1) or (TY21A_RS18065 or TY21A_RS03990 or TY21A_RS06830 or TY21A_RS03880 or WP_001170615.1).
- 2-Deoxy-D-gluconate + NAD+ <-> 3-Dehydro-2-deoxy-D-gluconate + H+ + NADH in the cytosol. 2-deoxy-D-gluconate 3-dehydrogenase, encoded by TY21A_RS14895 or WP_000602495.1.
- D-ribose <-> D-ribulose in the cytosol. D ribose aldose ketose isomerase, encoded by TY21A_RS08370.
- L-Galactono-1,4-lactone + O2 <-> L-ascorbate + Hydrogen peroxide + H+ in the cytosol. L-Galactono-1,4-lactone:oxygen 3-oxidoreductase, encoded by WP_015606199.1.
- gamma-D-Galactonolactone + H2O <-> D-Galactonate + H+ in the cytosol. D-Galactono-1,4-lactone hydroxyacylhydrolase, encoded by WP_000560526.1.
- ATP + D-Galacturonate <-> ADP + D-Galacturonate 1-phosphate in the cytosol. ATP:D-galacturonate 1-phosphotransferase, encoded by WP_000132082.1.
- D-glucuronate <-> D-Fructuronate in the cytosol. glucuronate isomerase (D-glucuronate) (EC 5.3.1.12), encoded by TY21A_RS15545 or WP_000190176.1.
- D-Mannonate + NAD+ <-> D-Fructuronate + H+ + NADH in the cytosol. Mannonate oxidoreductase (EC 1.1.1.57), encoded by TY21A_RS15540 or WP_000437132.1.
- D-Galacturonate <-> D-Tagaturonate in the cytosol. glucuronate isomerase (D-galacturonate) (EC 5.3.1.12), encoded by WP_000190176.1 or TY21A_RS15545.
- 3-keto-L-gulonate-6-phosphate + H+ -> CO2 + L-Xylulose 5-phosphate in the cytosol. 3-keto-L-gulonate 6-phosphate decarboxylase (EC 4.1.1.85), encoded by TY21A_RS22610.
- L-Ribulose 5-phosphate <-> L-Xylulose 5-phosphate in the cytosol. L-ribulose-5-phosphate 3-epimerase (EC 5.1.3.22, 5.-.-.-), encoded by 527001.3.4310_38.peg or 527001.3.4744_37.peg.
- H+ + (R)-lactaldehyde + NADH <-> (R)-propane-1,2-diol + NAD+ in the cytosol. lacaldehyde reductase (R-propane-1,2-diol forming) (EC 1.1.1.77), encoded by WP_015606238.1 or TY21A_RS14660 or WP_000013573.1.
- H+ + (R)-lactaldehyde + NADPH <-> (R)-propane-1,2-diol + NADP+ in the cytosol. Lacaldehyde reductase (R-propane-1,2-diol forming), NADPH (EC 1.1.1.21), encoded by TY21A_RS04155.
- D-Mannonate -> 2-Dehydro-3-deoxy-D-gluconate + H2O in the cytosol. D-mannonate hydrolyase (EC 4.2.1.8), encoded by WP_000815487.1 or TY21A_RS15535.
- ATP + D-ribulose 5-phosphate(2-) <-> ADP + H+ + D-Ribulose 1,5-bisphosphate in the cytosol. ATP:D-ribulose-5-phosphate 1-phosphotransferase (EC 2.7.1.19), encoded by WP_001274690.1 or TY21A_RS23530.
- L-Ribulose 5-phosphate <-> D-xylulose 5-phosphate(2-) in the cytosol. L-ribulose-phosphate 4-epimerase (EC 5.1.3.4), encoded by TY21A_RS00525 or WP_000893174.1 or WP_000888641.1.
- ATP + L-xylulose <-> ADP + H+ + L-Xylulose 1-phosphate in the cytosol. Rhamnulokinase (EC 2.7.1.5), encoded by TY21A_RS18185 or WP_000143961.1.
- Undecaprenyl phosphate + UDP-D-galactose(2-) <-> alpha-D-Galactosyl-diphosphoundecaprenol + UMP in the cytosol. UDP galactose:undecaprenyl-phosphate galactose phosphotransferase, encoded by TY21A_RS04000.
- UDPglucose <-> H2O + UDP-4-dehydro-6-deoxy-D-glucose in the cytosol. UDP-glucose 4,6-hydro-lyase (UDP-4-dehydro-6-deoxy-D-glucose-forming), encoded by TY21A_RS15535 or WP_000815487.1.
- H2O + 2 NAD+ + UDPglucose <-> 3 H+ + 2 NADH + UDP-D-glucuronate in the cytosol. UDPglucoseNAD+ oxidoreductase (EC 1.1.1.22), encoded by TY21A_RS22190 or TY21A_RS04010 or WP_000704814.1.
- aldehydo-D-xylose <-> D-xylulose in the cytosol. xylose isomerase (EC 5.3.1.5), encoded by (TY21A_RS19670 or WP_001149568.1) or (TY21A_RS21025 or WP_000790033.1).
- 3-dehydro-L-gulonate + NADP+ <-> (4R,5S)-4,5,6-trihydroxy-2,3-dioxohexanoate + H+ + NADPH in the cytosol. 3-Dehydro-L-gulonate:NAD+ 2-oxidoreductase (EC 1.1.1.130), encoded by TY21A_RS19630 or TY21A_RS19630.
- (4R,5S)-4,5,6-trihydroxy-2,3-dioxohexanoate + H+ + NADH -> 3-dehydro-L-gulonate + NAD+ in the cytosol. 2,3 dioxo-L-gulonate reductase (EC 1.1.1.-), encoded by TY21A_RS19630 or TY21A_RS19630.

Genes: TY21A_RS19630, TY21A_RS16440, TY21A_RS14900, TY21A_RS24775, TY21A_RS11335, TY21A_RS00530, WP_000151698.1, TY21A_RS18065, TY21A_RS03990, TY21A_RS06830, TY21A_RS03880, WP_001170615.1, TY21A_RS19905, TY21A_RS14895, WP_000602495.1, TY21A_RS08370, WP_015606199.1, WP_000560526.1, WP_000132082.1, TY21A_RS15545, WP_000190176.1, TY21A_RS22610, WP_015606238.1, TY21A_RS14660, WP_000013573.1, TY21A_RS04155, TY21A_RS15540, WP_000437132.1, WP_000815487.1, TY21A_RS15535, WP_001274690.1, TY21A_RS23530, 527001.3.4310_38.peg, 527001.3.4744_37.peg, TY21A_RS00525, WP_000893174.1, WP_000888641.1, TY21A_RS18185, WP_000143961.1, TY21A_RS04000, TY21A_RS22190, TY21A_RS04010, WP_000704814.1, TY21A_RS19670, WP_001149568.1, TY21A_RS21025, WP_000790033.1